AGORA2 Streptococcus pneumoniae GA62681: Glycolysis/gluconeogenesis
Organism: Streptococcus pneumoniae GA62681
30 reactions and 29 genes.

1. 6-phospho-beta-glucosidase (6PHBG), EC 3.2.1.86
   H2O + Salicin 6-phosphate -> 2-(Hydroxymethyl)phenol + D-Glucose 6-phosphate  (cytosol)
   Genes: CN36_RS06630 or CN36_RS05955

2. alpha-D-Glucose 6-phosphate ketol-isomerase (G6PI), EC 5.3.1.9
   D-Glucose 6-phosphate <-> beta-D-glucose 6-phosphate  (cytosol)
   Genes: CN36_RS13010

3. beta-D-Glucose 6-phosphate ketol-isomerase (G6PI3), EC 5.3.1.9
   beta-D-glucose 6-phosphate <-> D-Fructose 6-phosphate  (cytosol)
   Genes: CN36_RS13010

4. Phosphofructokinase (PFK), EC 2.7.1.11
   ATP + D-Fructose 6-phosphate -> ADP + D-Fructose 1,6-bisphosphate + H+  (cytosol)
   Genes: 1131629.3.847_22.peg

5. Fructose-Bisphosphate Aldolase (FBA), EC 4.1.2.13
   D-Fructose 1,6-bisphosphate <-> Dihydroxyacetone phosphate + Glyceraldehyde 3-phosphate  (cytosol)
   Genes: 1131629.3.560_5.peg

6. Triose-Phosphate Isomerase (TPI), EC 5.3.1.1
   Dihydroxyacetone phosphate <-> Glyceraldehyde 3-phosphate  (cytosol)
   Genes: 1131629.3.1503_45.peg

7. glyceraldehyde-3-phosphate dehydrogenase (NADP+) irreversible (D_GLY3PRi)
   Glyceraldehyde 3-phosphate + H2O + NADP+ -> 3-Phospho-D-glycerate + 2 H+ + NADPH  (cytosol)
   Genes: CN36_RS08450

8. Phosphoglycerate Kinase (PGK), EC 2.7.2.3
   3-Phospho-D-glycerate + ATP <-> 3-Phospho-D-glyceroyl phosphate + ADP  (cytosol)
   Genes: 1131629.3.452_30.peg

9. Glyceraldehyde-3-Phosphate Dehydrogenase (GAPD), EC 1.2.1.12, 1.2.1.59
   Glyceraldehyde 3-phosphate + NAD+ + phosphate <-> 3-Phospho-D-glyceroyl phosphate + H+ + NADH  (cytosol)
   Genes: 1131629.3.1939_11.peg

10. D-Glyceraldehyde-3-phosphate:NADP+ oxidoreductase(phosphorylating) (GAPD_NADP), EC 1.2.1.13, 1.2.1.59
   Glyceraldehyde 3-phosphate + NADP+ + phosphate <-> 3-Phospho-D-glyceroyl phosphate + H+ + NADPH  (cytosol)
   Genes: 1131629.3.1074_12.peg

11. Phosphoglycerate Mutase (PGM), EC 5.4.2.1, 5.4.2.11, 5.4.2.12
   D-Glycerate 2-phosphate <-> 3-Phospho-D-glycerate  (cytosol)
   Genes: 1131629.3.1575_33.peg

12. Glucose-6-Phosphate Isomerase (PGI), EC 5.3.1.9
   D-Glucose 6-phosphate <-> D-Fructose 6-phosphate  (cytosol)
   Genes: 1131629.3.1999_27.peg

13. Phosphoglucomutase (PGMT), EC 5.4.2.2, 5.4.2.5, 5.4.2.8
   D-Glucose 1-phosphate <-> D-Glucose 6-phosphate  (cytosol)
   Genes: CN36_RS10025

14. Salicin 6 phosphate glucohydrolase (6PHBG2), EC 3.2.1.86
   H2O + Salicin 6-phosphate -> 2-(Hydroxymethyl)phenol + beta-D-glucose 6-phosphate  (cytosol)
   Genes: CN36_RS05955 or CN36_RS06630

15. Arbutin 6-phosphate glucohydrolase (AB6PGH), EC 3.2.1.86
   Arbutin 6-phosphate + H2O -> D-Glucose 6-phosphate + Hydroquinone  (cytosol)
   Genes: CN36_RS06630 or CN36_RS05955

16. Arbutin 6-phosphate glucohydrolase (AB6PGH2), EC 3.2.1.86
   Arbutin 6-phosphate + H2O -> beta-D-glucose 6-phosphate + Hydroquinone  (cytosol)
   Genes: CN36_RS05955 or CN36_RS06630

17. Acetyl Coenzyme A Synthetase (ACS), EC 6.2.1.1
   Acetate + ATP + CoA -> Acetyl-CoA + AMP + Diphosphate  (cytosol)

18. pyruvate dehydrogenase (dihydrolipoamide) reversible (PDHbr), EC 2.3.1.12
   S-Acetyldihydrolipoamide + CoA <-> Acetyl-CoA + dihydrolipoamide  (cytosol)
   Genes: CN36_RS08570

19. pyruvate dehydrogenase (dihydrolipoamide dehydrogenase) (PDHc), EC 1.8.1.4
   dihydrolipoamide + NAD+ -> H+ + lipoamide + NADH  (cytosol)
   Genes: CN36_RS08565 or CN36_RS10470

20. alcohol dehydrogenase (ethanol) (ALCD2x), EC 1.1.1.1, 1.1.1.71
   Ethanol + NAD+ <-> Acetaldehyde + H+ + NADH  (cytosol)
   Genes: CN36_RS11730 or CN36_RS12685 or CN36_RS04740

21. 6-phospho-beta-glucosidase (BGLA1), EC 3.2.1.86
   6-Phospho-beta-D-glucosyl-(1,4)-D-glucose + H2O -> D-Glucose 6-phosphate + D-glucose  (cytosol)
   Genes: CN36_RS06630 or CN36_RS05955

22. aldose 1-epimerase (glucose), reversible (GALM1r), EC 5.1.3.3
   beta D-glucose <-> D-glucose  (cytosol)
   Genes: CN36_RS03810

23. Hexokinase (D-Glucose:ATP) (HEX1), EC 2.7.1.1, 2.7.1.2
   ATP + D-glucose -> ADP + D-Glucose 6-phosphate + H+  (cytosol)
   Genes: CN36_RS06345

24. Enolase (ENO), EC 4.2.1.11
   D-Glycerate 2-phosphate <-> H2O + Phosphoenolpyruvate  (cytosol)
   Genes: 1131629.3.1083_3.peg

25. Pyruvate Kinase (PYK), EC 2.7.1.40
   ADP + H+ + Phosphoenolpyruvate -> ATP + Pyruvate  (cytosol)
   Genes: 1131629.3.848_36.peg

26. L-Lactate Dehydrogenase (LDH_L), EC 1.1.1.27
   L-lactate + NAD+ <-> H+ + NADH + Pyruvate  (cytosol)
   Genes: CN36_RS08805

27. fructose-1-phosphate kinase (FRUK), EC 2.7.1.56
   ATP + D-Fructose 1-phosphate -> ADP + D-Fructose 1,6-bisphosphate + H+  (cytosol)
   Genes: CN36_RS07295 and CN36_RS08680

28. glucose-1-phosphate adenylyltransferase (GLGC), EC 2.7.7.27
   ATP + D-Glucose 1-phosphate + H+ -> ADP alpha-D-glucoside(2-) + Diphosphate  (cytosol)
   Genes: CN36_RS08465 and CN36_RS08460

29. ATPD-glucose 6-phosphotransferase (HEXb), EC 2.7.1.1
   ATP + beta D-glucose -> ADP + beta-D-glucose 6-phosphate + H+  (cytosol)
   Genes: CN36_RS06345

30. Phosphofructokinase (PFK_2), EC 2.7.1.11
   ATP + D-Tagatose 6-phosphate -> ADP + H+ + D-Tagatose 1,6-biphosphate  (cytosol)
   Genes: (CN36_RS08680 and CN36_RS07295) or CN36_RS07400

Genes: CN36_RS06630, CN36_RS05955, CN36_RS11730, CN36_RS12685, CN36_RS04740, CN36_RS08450, 1131629.3.1083_3.peg, 1131629.3.560_5.peg, CN36_RS07295, CN36_RS08680, CN36_RS13010, CN36_RS03810, 1131629.3.1939_11.peg, 1131629.3.1074_12.peg, CN36_RS08465, CN36_RS08460, CN36_RS06345, CN36_RS08805, CN36_RS08570, CN36_RS08565, CN36_RS10470, 1131629.3.847_22.peg, CN36_RS07400, 1131629.3.1999_27.peg, 1131629.3.452_30.peg, 1131629.3.1575_33.peg, CN36_RS10025, 1131629.3.848_36.peg, 1131629.3.1503_45.peg